Cofactor and Prosthetic Group Biosynthesis in Mycolicibacterium phlei
Subsystem of KBase model GCF_001583415.1, a genome-scale metabolic model of Mycolicibacterium phlei. It holds 6 reactions and 12 genes.
The model file names no subsystems; reactions are grouped by the subsystem or pathway that their identifiers have in BiGG, VMH, KEGG or MetaCyc, so a group may be only a fragment of its pathway.

reaction | equation | compartment | EC | gene rule | PMID
Biotin synthase | S-Adenosyl-L-methionine + S + Dethiobiotin => L-Methionine + H+ + BIOT + 5'-Deoxyadenosine | cytosol | 2.8.1.6 | MPHLCCUG_RS13820 | -
Biotin sulfoxide reductase | NADH + H+ + d-biotin d-sulfoxide <=> H2O + NAD + BIOT | cytosol | - | MPHLCCUG_RS15330 | -
2C-methyl-D-erythritol 2,4 cyclodiphosphate dehydratase | NADH + H+ + 2-C-methyl-D-erythritol2-4-cyclodiphosphate => H2O + NAD + 1-Hydroxy-2-methyl-2-butenyl 4-diphosphate | cytosol | - | MPHLCCUG_RS10810 | -
thiazole phosphate synthesis | ATP + L-Tyrosine + L-Cysteine + 1-deoxy-D-xylulose5-phosphate => H2O + CO2 + PPi + AMP + L-Alanine + 2 H+ + 4-Methyl-5--2-phosphoethyl-thiazole + 4-Hydroxy-benzylalcohol | cytosol | - | MPHLCCUG_RS01765 and MPHLCCUG_RS09845 and MPHLCCUG_RS17180 and MPHLCCUG_RS01095 and MPHLCCUG_RS22705 and MPHLCCUG_RS22710 and MPHLCCUG_RS08285 and MPHLCCUG_RS21880 | -
Cobalt-precorrin-2 C(20)-methyltransferase | S-Adenosyl-L-methionine + 2 H+ + Cobalt-precorrin 2 <=> S-Adenosyl-homocysteine + Cobalt-precorrin 3 | cytosol | 2.1.1.151 | MPHLCCUG_RS13210 | -
S-adenosylmethione:2-demethylmenaquinone methyltransferase | S-Adenosyl-L-methionine + 2-Demethylmenaquinone 8 => S-Adenosyl-homocysteine + H+ + Menaquinone 8 | cytosol | - | - | -

Genes: MPHLCCUG_RS13820, MPHLCCUG_RS10810, MPHLCCUG_RS01765, MPHLCCUG_RS09845, MPHLCCUG_RS17180, MPHLCCUG_RS01095, MPHLCCUG_RS22705, MPHLCCUG_RS22710, MPHLCCUG_RS08285, MPHLCCUG_RS21880, MPHLCCUG_RS15330, MPHLCCUG_RS13210